AGORA2 Erysipelotrichaceae bacterium I46, a genome-scale metabolic model of Erysipelotrichaceae bacterium I46: subsystems with one or two reactions

- D-arabino-6-Phospho-hex-3-ulose <-> D-Fructose 6-phosphate in the cytosol. 6-phospho-3-hexuloisomerase (EC 5.3.1.27), encoded by A4V01_RS19770 or A4V01_RS02850 or A4V01_RS01290.
Subsystem: Methane metabolism

- (2-Aminoethyl)phosphonate + Pyruvate -> L-alanine + Phosphonoacetaldehyde in the cytosol. 2 aminoethylphosphonate pyruvate transaminase (EC 2.6.1.37), encoded by A4V01_RS05770.
Subsystem: Phosphonate and phosphinate metabolism

- L-ascorbate-6-phosphate + H2O -> 3-keto-L-gulonate-6-phosphate + H+ in the cytosol. L-ascorbate 6-phosphate lactonase (EC 3.1.1.-), encoded by A4V01_RS04490.
Subsystem: Ascorbate and aldarate metabolism

- Holocarboxylase (biotin covalent bound to Lys residue of apoC) + ATP + Bicarbonate -> ADP + Carboxybiotin-carboxyl-carrier protein + H+ + phosphate in the cytosol. biotin-carboxyl-carrier-protein:carbon-dioxide ligase (ADP-forming), encoded by unknown gene and A4V01_RS17655 and unknown gene and A4V01_RS17660.
Subsystem: Biotin metabolism

- 2-Carboxy-2,5-dihydro-5-oxofuran-2-acetate + H+ -> 5-Oxo-4,5-dihydrofuran-2-acetate + CO2 in the cytosol. 4-carboxymuconolactone decarboxylase (EC 4.1.1.44), encoded by A4V01_RS01180.
Subsystem: Benzoate degradation

- dTTP + D-Glucose 1-phosphate + H+ -> dTDP-glucose(2-) + Diphosphate in the cytosol. Glucose-1-Phosphate Thymidylyltransferase (EC 2.7.7.24), encoded by A4V01_RS21630.
- dTDP-glucose(2-) -> dTDP-4-dehydro-6-deoxy-alpha-D-glucose(2-) + H2O in the cytosol. DTDPglucose 4, 6-Dehydratase (EC 4.2.1.46), encoded by A4V01_RS21635.
Subsystem: Nucleotide sugar metabolism

- L-Glutamyl-tRNA(Glu) + H+ + NADPH -> L-Glutamate 1-semialdehyde + NADP+ + tRNA (Glu) in the cytosol. glutamyl-tRNA reductase (EC 1.2.1.70), encoded by A4V01_RS11475.
- ATP + L-glutamate + tRNA (Glu) -> AMP + L-Glutamyl-tRNA(Glu) + Diphosphate in the cytosol. Glutamyl-tRNA synthetase (EC 6.1.1.17), encoded by A4V01_RS18515.
Subsystem: tRNA Charging

- CO2 + H2O <-> H+ + Bicarbonate in the cytosol. Carboxylic Acid Dissociation (EC 4.2.1.1), encoded by A4V01_RS15205.
Subsystem: Miscellaneous

- H2O + Isochorismate -> 2,3-Dihydro-2,3-dihydroxybenzoate + Pyruvate in the cytosol. isochorismatase (EC 3.3.2.1), encoded by A4V01_RS19475 or A4V01_RS09365.
Subsystem: Biosynthesis of siderophore group nonribosomal peptides

- H2O + Phosphonoacetaldehyde -> Acetaldehyde + phosphate in the cytosol. phosphonoacetaldehyde hydrolase (EC 3.11.1.1), encoded by A4V01_RS05775.
Subsystem: Aminophosphonate metabolism

- H2O + Diphosphate -> H+ + 2 phosphate in the cytosol. Inorganic Diphosphatase (EC 3.6.1.1), encoded by A4V01_RS02240 or A4V01_RS08055.
Subsystem: Oxidative phosphorylation

- Naphthyl-2-methyl-succinic acid + Succinyl-CoA <-> Naphthyl-2-methyl-succinyl-CoA + Succinate in the cytosol. Acetyl-CoA:acetoacetyl-CoA transferase, alpha subunit (EC 2.8.3.8) (EC 2.8.3.-), encoded by (A4V01_RS14840 or A4V01_RS00375) and unknown gene.
Subsystem: Naphthalene degradation

- 2 H+ + 2 superoxide -> Hydrogen peroxide + O2 in the cytosol. Superoxide Dismutase (EC 1.15.1.1), encoded by A4V01_RS05350.
- Hydrogen peroxide + Reduced thioredoxin -> 2 H2O + Oxidized thioredoxin in the cytosol. hydrogen peroxide reductase (thioredoxin) (EC 1.11.1.7), encoded by A4V01_RS07925 or A4V01_RS07710 or A4V01_RS01150 or A4V01_RS08700.
Subsystem: ROS detoxification

- dTDP-4-dehydro-6-deoxy-L-mannose(2-) + H+ + NADPH <-> dTDP-L-rhamnose + NADP+ in the cytosol. dTDP-4-dehydrorhamnose reductase, reversible (EC 1.1.1.133), encoded by A4V01_RS19660 or A4V01_RS19695.
Subsystem: Lipopolysaccharide biosynthesis

- H2O + Peptide-L-methionine + Oxidized thioredoxin <-> Peptide-L-methionine (R)-S-oxide + Reduced thioredoxin in the cytosol. Peptide-methionine thioredoxin-disulfide S-oxidoreductase, encoded by A4V01_RS00975.
Subsystem: Others

- H+ + NADPH + Oxidized thioredoxin <-> NADP+ + Reduced thioredoxin in the cytosol. Thioredoxin reductase (EC 1.8.1.9), encoded by A4V01_RS01155 or A4V01_RS05845 or A4V01_RS21130.
Subsystem: Sulfur metabolism

- ATP + D-glycerate -> 3-Phospho-D-glycerate + ADP + H+ in the cytosol. ATP:(R)-Glycerate 3-Phosphotransferase Ec:2.7.1.31, encoded by A4V01_RS01005 or A4V01_RS07400.
Subsystem: Unassigned